Butanoate metabolism in Sphingopyxis alaskensis (strain DSM 13593 / LMG 18877 / RB2256)
Subsystem of Path2Models BMID000000141512, a genome-scale metabolic model of Sphingopyxis alaskensis (strain DSM 13593 / LMG 18877 / RB2256). It holds 23 reactions and 53 genes.
The model assigns no subsystems; reactions are grouped by the KEGG pathway of their KEGG reaction, so a group may be only a fragment of its pathway. Arrows are two-way because the pipeline did not curate directions.

1. (S)-3-Hydroxybutanoyl-CoA hydro-lyase (MNXR1863_i), EC 4.2.1.-, 4.2.1.116, 4.2.1.17, 4.2.1.55
   H2O + crotonoyl-CoA(4-) <=> (S)-3-hydroxybutanoyl-CoA(4-)  (intracellular)
   Genes: Sala_0736 or Sala_0941 or Sala_3054 or Sala_3055 or MetaCyc_GHHY_297_MONOMER or MetaCyc_GHHY_858_MONOMER or MetaCyc_GHHY_859_MONOMER or MetaCyc_GHHY_882_MONOMER or MetaCyc_GHHY_915_MONOMER or MetaCyc_GHHY_1501_MONOMER or MetaCyc_GHHY_1657_MONOMER or MetaCyc_GHHY_1834_MONOMER or MetaCyc_GHHY_3097_MONOMER or MetaCyc_GHHY_3098_MONOMER

2. (S)-3-Hydroxybutanoyl-CoA:NAD+ oxidoreductase (MNXR2899_i), EC 1.1.1.157, 1.1.1.211, 1.1.1.35
   H(+) + NADH(2-) + acetoacetyl-CoA(4-) <=> (S)-3-hydroxybutanoyl-CoA(4-) + NAD(+)  (intracellular)
   Genes: Sala_3068 or Sala_3089

3. (S)-3-Hydroxybutanoyl-CoA:NADP+ oxidoreductase (MNXR5688_i), EC 1.1.1.157, 1.1.1.35
   H(+) + acetoacetyl-CoA(4-) + NADPH <=> (S)-3-hydroxybutanoyl-CoA(4-) + NADP(+)  (intracellular)
   Genes: Sala_3089 or Sala_3068

4. Succinate-semialdehyde:NADP+ oxidoreductase (MNXR4910_i), EC 1.2.1.16, 1.2.1.79
   2 H(+) + succinate(2-) + NADPH <=> 4-oxobutanoate + H2O + NADP(+)  (intracellular)
   Genes: Sala_2116 or MetaCyc_GHHY_2147_MONOMER

5. (R)-3-Hydroxybutanoyl-CoA:NADP+ oxidoreductase (MNXR11014_i), EC 1.1.1.36
   H(+) + acetoacetyl-CoA(4-) + NADPH <=> (R)-3-hydroxybutanoyl-CoA(4-) + NADP(+)  (intracellular)
   Genes: Sala_2255

6. R04254 (MNXR36007_i), EC 2.3.1.-
   CoA + poly(3-hydroxybutyrate) <=> (R)-3-hydroxybutanoyl-CoA(4-)  (intracellular)
   Genes: Sala_0505

7. (3R)-3-Hydroxybutanoyl-CoA hydro-lyase (MNXR154_i), EC 1.1.1.36, 4.2.1.55
   H2O + crotonoyl-CoA(4-) <=> (R)-3-hydroxybutanoyl-CoA(4-)  (intracellular)

8. R03545 (MNXR5472_i), EC 1.1.1.-
   H(+) + butanal + NADPH <=> butan-1-ol + NADP(+)  (intracellular)
   Genes: Sala_0153

9. R03544 (MNXR15352_i), EC 1.1.1.-
   H(+) + NADH(2-) + butanal <=> butan-1-ol + NAD(+)  (intracellular)
   Genes: Sala_0153

10. (R)-3-Hydroxybutanoate:NAD+ oxidoreductase (MNXR943_i), EC 1.1.1.30
   (R)-3-hydroxybutanoate + NAD(+) <=> H(+) + NADH(2-) + acetoacetate  (intracellular)
   Genes: Sala_0938

11. succinyl-CoA:acetoacetate CoA-transferase (MNXR3946_i), EC 2.8.3.5
   acetoacetate + succinyl-CoA(5-) <=> acetoacetyl-CoA(4-) + succinate(2-)  (intracellular)
   Genes: Sala_2123 or Sala_2124

12. Acetyl-CoA:acetyl-CoA C-acetyltransferase (MNXR341_i), EC 2.3.1.16, 2.3.1.9
   CoA + acetoacetyl-CoA(4-) <=> 2 acetyl-CoA(4-)  (intracellular)
   Genes: Sala_0781 or Sala_1006 or Sala_1244 or Sala_1637 or Sala_1809 or Sala_2896 or Sala_3158

13. Acetyl-CoA:formate C-acetyltransferase (MNXR4175_i), EC 1.97.1.4, 2.3.1.54
   CoA + pyruvate <=> acetyl-CoA(4-) + formate  (intracellular)
   Genes: Sala_0121 or Sala_0525 or Sala_0526 or Sala_1235 or Sala_1237 or Sala_2225

14. pyruvate:ferredoxin 2-oxidoreductase (CoA-acetylating) (MNXR56605_i), EC 1.2.7.-, 1.2.7.1
   H(+) + CO(2) + reduced ferredoxin + acetyl-CoA(4-) <=> CoA + oxidized ferredoxin + pyruvate  (intracellular)
   Genes: Sala_0121 or Sala_0525 or Sala_0526 or Sala_1235 or Sala_1237 or Sala_2225

15. pyruvate:pyruvate acetaldehydetransferase (decarboxylating) (MNXR392_i), EC 2.2.1.6, 4.1.3.18
   H(+) + 2 pyruvate <=> CO(2) + 2-acetyllactate  (intracellular)
   Genes: Sala_0639 or Sala_1470 or Sala_1471 or MetaCyc_GHHY_640_MONOMER or MetaCyc_GHHY_1484_MONOMER or MetaCyc_GHHY_1485_MONOMER

16. Butanoyl-CoA:acetate CoA-transferase (MNXR980_i), EC 2.8.3.8
   acetyl-CoA(4-) + butyrate <=> butanoyl-CoA + acetate  (intracellular)
   Genes: MetaCyc_GHHY_2154_MONOMER

17. Butanoyl-CoA:oxygen 2-oxidoreductase (MNXR54960_i), EC 1.3.3.6, 1.3.8.1, 1.3.8.7, 1.3.99.-, 1.3.99.2, 1.3.99.3
   H(+) + crotonoyl-CoA(4-) + FADH2 <=> H(+) + butanoyl-CoA + FAD  (intracellular)
   Genes: Sala_0860 or Sala_2313 or Sala_3053

18. Butanoyl-CoA:(acceptor) 2,3-oxidoreductase (MNXR410_i), EC 1.3.1.44, 1.3.8.1, 1.3.99.2
   H(+) + NADH(2-) + crotonoyl-CoA(4-) <=> butanoyl-CoA + NAD(+)  (intracellular)
   Genes: Sala_0860 or Sala_2313 or Sala_3053

19. butanal:NADP+ oxidoreductase (CoA-acylating) (MNXR6304_i), EC 1.2.1.10, 1.2.1.57
   H(+) + butanoyl-CoA + NADPH <=> butanal + CoA + NADP(+)  (intracellular)

20. Succinate-semialdehyde:NAD+ oxidoreductase (MNXR4909_i), EC 1.2.1.16, 1.2.1.24
   2 H(+) + NADH(2-) + succinate(2-) <=> 4-oxobutanoate + H2O + NAD(+)  (intracellular)
   Genes: Sala_2116

21. Succinate:ubiquinone oxidoreductase (MNXR35686_i), EC 1.3.5.1
   succinate(2-) + Ubiquinone <=> Ubiquinol + fumarate(2-)  (intracellular)
   Genes: Sala_2234 or Sala_3030 or Sala_3031 or Sala_3032

22. Maleate cis-trans-isomerase (MNXR3385_i), EC 5.2.1.1
   fumarate(2-) <=> maleate(2-)  (intracellular)
   Genes: Sala_1385

23. R05118 (MNXR36153_i), EC 3.1.1.75
   (R)-3-[(R)-3-hydroxybutanoyloxy]butanoate + Poly[(R)-3-hydroxybutanoate]x <=> H2O + poly(3-hydroxybutyrate)  (intracellular)
   Genes: Sala_1984

Genes: Sala_3068, Sala_3089, Sala_0736, Sala_0941, Sala_3054, Sala_3055, MetaCyc_GHHY_297_MONOMER, MetaCyc_GHHY_858_MONOMER, MetaCyc_GHHY_859_MONOMER, MetaCyc_GHHY_882_MONOMER, MetaCyc_GHHY_915_MONOMER, MetaCyc_GHHY_1501_MONOMER, MetaCyc_GHHY_1657_MONOMER, MetaCyc_GHHY_1834_MONOMER, MetaCyc_GHHY_3097_MONOMER, MetaCyc_GHHY_3098_MONOMER, Sala_0860, Sala_2313, Sala_3053, Sala_0781, Sala_1006, Sala_1244, Sala_1637, Sala_1809, Sala_2896, Sala_3158, Sala_0938, Sala_2123, Sala_2124, Sala_2116, MetaCyc_GHHY_2147_MONOMER, Sala_0639, Sala_1470, Sala_1471, MetaCyc_GHHY_640_MONOMER, MetaCyc_GHHY_1484_MONOMER, MetaCyc_GHHY_1485_MONOMER, Sala_2255, Sala_0505, Sala_1984, Sala_0153, Sala_1385, Sala_0121, Sala_0525, Sala_0526, Sala_1235, Sala_1237, Sala_2225, Sala_2234, Sala_3030, Sala_3031, Sala_3032, MetaCyc_GHHY_2154_MONOMER